TFA model of The Consensus Genome-Scale Metabolic Model of Yeast (SchubertP/DeleteriousGenes): Starch and sucrose metabolism
Organism: Saccharomyces cerevisiae S288C
23 reactions and 33 genes.

1. exo-1,3-beta-glucan glucohydrase (13BGHe), EC 3.2.1.58, 3.2.1.6
   (1->3)-beta-D-glucan + H2O -> D-glucose  (extracellular)
   Genes: EXG2 [YDR261C] or BGL2 [YGR282C] or EXG1 [YLR300W] or DSE4 [YNR067C] or SPR1 [YOR190W]
   Evidence: PMID 8458852

2. alpha-glucosidase (rev) (r_4420_REV), EC 3.2.1.20
   D-fructose [extracellular] + D-glucose [extracellular] -> H2O [extracellular] + turanose [extracellular] + flux reverse coupling for R_r_4420 [cytoplasm]
   Genes: MAL32 [YBR299W] or MAL12 [YGR292W]

3. alpha-glucosidase (r_4420), EC 3.2.1.20
   H2O [extracellular] + turanose [extracellular] -> D-fructose [extracellular] + D-glucose [extracellular] + flux forward coupling for R_r_4420 [cytoplasm]
   Genes: MAL32 [YBR299W] or MAL12 [YGR292W]

4. 1,3-beta-glucan synthase (13GS), EC 2.4.1.34
   UDP-D-glucose [cytoplasm] -> (1->3)-beta-D-glucan [cell envelope] + H+ [cytoplasm] + UDP [cytoplasm]
   Genes: (GSC2 [YGR032W] and RHO1 [YPR165W]) or (FKS1 [YLR342W] and RHO1 [YPR165W]) or (FKS3 [YMR306W] and RHO1 [YPR165W])
   Evidence: PMID 7649185

5. 1,6-beta-glucan synthase (16GS)
   UDP-D-glucose [cytoplasm] -> (1->6)-beta-D-glucan [cell envelope] + H+ [cytoplasm] + UDP [cytoplasm]
   Genes: SKN1 [YGR143W] or KRE6 [YPR159W]
   Evidence: PMID 8321211

6. glucan 1,4-alpha-glucosidase, vacuole (GLCGSDv), EC 3.2.1.3
   Glycogen + H2O -> D-glucose  (vacuole)
   Genes: SGA1 [YIL099W]
   Evidence: PMID 11486014

7. glycogen (starch) synthase (GLYGS), EC 2.4.1.11, 2.4.1.186
   UDP-D-glucose -> Glycogen + H+ + UDP  (cytoplasm)
   Genes: (GSY1 [YFR015C] and GLG2 [YJL137C]) or (GSY1 [YFR015C] and GLG1 [YKR058W]) or (GLG2 [YJL137C] and GSY2 [YLR258W]) or (GLG1 [YKR058W] and GSY2 [YLR258W])
   Evidence: PMID 8900126

8. glucan 1,4-alpha-glucosidase (GLCGSD), EC 2.4.1.25, 3.2.1.33
   Glycogen + H2O -> D-glucose  (cytoplasm)
   Genes: GDB1 [YPR184W]
   Evidence: PMID 11094287

9. Dextrin 6-alpha-D-glucanohydrolase (r_4319), EC 3.2.1.10
   2 H2O + Dextrin <-> 2 D-glucose  (cytoplasm)
   Genes: IMA2 [YOL157C]

10. sucrose glucohydrolase (rev) (SUCR_REV), EC 3.2.1.10
   D-fructose + D-glucose -> H2O + sucrose + flux reverse coupling for R_SUCR  (cytoplasm)
   Genes: IMA2 [YOL157C]

11. sucrose glucohydrolase (SUCR), EC 3.2.1.10
   H2O + sucrose -> D-fructose + D-glucose + flux forward coupling for R_SUCR  (cytoplasm)
   Genes: IMA2 [YOL157C]

12. Isomaltose 6-alpha-D-glucanohydrolase (rev) (r_4318_REV), EC 3.2.1.10
   D-glucose + alpha-D-Glucose -> H2O + Isomaltose + flux reverse coupling for R_r_4318  (cytoplasm)
   Genes: IMA2 [YOL157C]

13. Isomaltose 6-alpha-D-glucanohydrolase (r_4318), EC 3.2.1.10
   H2O + Isomaltose -> D-glucose + alpha-D-Glucose + flux forward coupling for R_r_4318  (cytoplasm)
   Genes: IMA2 [YOL157C]

14. Oligo-1,6-glucosidase IMA2 (EC 3.2.1.10) (Alpha-glucosidase) (Isomaltase 2) (r_4338)
   H2O + Starch <-> 2 alpha-D-Glucose  (cytoplasm)
   Genes: IMA2 [YOL157C]

15. glycogen phosphorylase (GLCP), EC 2.4.1.1
   Glycogen + phosphate -> D-glucose 1-phosphate  (cytoplasm)
   Genes: GPH1 [YPR160W]

16. alpha-glucosidase (MALT), EC 3.2.1.10, 3.2.1.20
   H2O + maltose -> 2 D-glucose + flux forward coupling for R_MALT  (cytoplasm)
   Genes: MAL32 [YBR299W] or IMA1 [YGR287C] or MAL12 [YGR292W] or IMA3 [YIL172C] or IMA5 [YJL216C] or IMA4 [YJL221C]

17. Maltodextrin glucosidase (maltotriose) (MLTG1e), EC 3.2.1.20
   H2O + alpha-maltotriose -> D-glucose + maltose  (extracellular)
   Genes: MAL32 [YBR299W] or MAL12 [YGR292W]

18. sucrose hydrolyzing enzyme (SUCRe), EC 3.2.1.26
   H2O [extracellular] + sucrose [extracellular] -> D-fructose [extracellular] + D-glucose [extracellular] + flux forward coupling for R_SUCRe [cytoplasm]
   Genes: SUC2 [YIL162W]

19. alpha,alpha-trehalose-phosphate synthase (UDP-forming) (TRE6PS), EC 2.4.1.15, 3.1.3.12
   D-glucose 6-phosphate + UDP-D-glucose -> alpha,alpha-trehalose 6-phosphate + H+ + UDP + flux forward coupling for R_TRE6PS  (cytoplasm)
   Genes: (TPS1 [YBR126C] and TPS2 [YDR074W] and TSL1 [YML100W]) or (TPS1 [YBR126C] and TPS2 [YDR074W] and TPS3 [YMR261C])
   Evidence: PMID 21623372

20. trehalose-phosphatase (TRE6PP), EC 2.4.1.15, 3.1.3.12
   alpha,alpha-trehalose 6-phosphate + H2O -> phosphate + trehalose + flux forward coupling for R_TRE6PP  (cytoplasm)
   Genes: (TPS1 [YBR126C] and TPS2 [YDR074W] and TSL1 [YML100W]) or (TPS1 [YBR126C] and TPS2 [YDR074W] and TPS3 [YMR261C])
   Evidence: PMID 21623372

21. alpha,alpha-trehalase (TREH), EC 3.2.1.28
   H2O + trehalose -> 2 D-glucose + flux forward coupling for R_TREH  (cytoplasm)
   Genes: NTH1 [YDR001C]
   Evidence: PMID 8764988

22. alpha,alpha-trehalase (TREHv), EC 3.2.1.28
   H2O [vacuole] + trehalose [vacuole] -> 2 D-glucose [vacuole] + flux forward coupling for R_TREHv [cytoplasm]
   Genes: NTH2 [YBR001C] or ATH1 [YPR026W]

23. alpha-glucosidase (r_4378), EC 3.2.1.20
   H2O + 6-O-alpha-D-glucopyranosyl-D-fructofuranose -> D-fructose + D-glucose + flux forward coupling for R_r_4378  (cytoplasm)